Biosynthesis of secondary metabolites - Streptomyces gilvosporeus (part 2 of 3)
KEGG pathway sgv01110
Organism: Streptomyces gilvosporeus (Prokaryotes > Bacteria > Actinomycetota > Streptomyces)
Projected from a reference pathway through KEGG orthologs, so not all of it need apply to this organism.

Grixazone biosynthesis, aspartate 4-semialdehyde => grixazone B (module M00905, partly present)
(1) L-Aspartate 4-semialdehyde => 2-Amino-4,5-dihydroxy-6-oxo-7-(phosphooxy)heptanoate. 2-Amino-4,5-dihydroxy-6-oxo-7-(phosphooxy)heptanoate <=> Glycerone phosphate + L-Aspartate 4-semialdehyde (R10673, EC 4.1.2.56). Catalysed by 2-amino-4,5-dihydroxy-6-oxo-7-(phosphooxy)heptanoate synthase: B1H19_08405.
(2) 2-Amino-4,5-dihydroxy-6-oxo-7-(phosphooxy)heptanoate <=> 3-Amino-4-hydroxybenzoate. 2-Amino-4,5-dihydroxy-6-oxo-7-(phosphooxy)heptanoate <=> 3-Amino-4-hydroxybenzoate + Orthophosphate + 2 H2O (R10469, EC 4.1.99.20). Catalysed by 3-amino-4-hydroxybenzoic acid synthase: B1H19_08410.
(3) 3-Amino-4-hydroxybenzoate <=> Grixazone B. Reaction R10720. No gene is listed for this step.

Further reactions
- 7,9,12-Octaketide intermediate 3 <=> Octaketide bicyclic intermediate. 7,9,12-Octaketide intermediate 3 <=> Octaketide bicyclic intermediate + H2O (R09305, EC 4.-.-.-). Catalysed by cyclase: B1H19_10450.
- OPC8-CoA <=> trans-2-Enoyl-OPC8-CoA. OPC8-CoA + FAD <=> trans-2-Enoyl-OPC8-CoA + FADH2 (R07888, EC 1.3.3.6). Catalysed by acyl-CoA oxidase: B1H19_06625.
- 3-Oxo-OPC8-CoA <=> OPC6-CoA. OPC6-CoA + Acetyl-CoA <=> CoA + 3-Oxo-OPC8-CoA (R07891, EC 2.3.1.16). Catalysed by acetyl-CoA acyltransferase: B1H19_13395, B1H19_30500.
- OPC6-CoA <=> trans-2-Enoyl-OPC6-CoA. OPC6-CoA + FAD <=> trans-2-Enoyl-OPC6-CoA + FADH2 (R07892, EC 1.3.3.6). Catalysed by acyl-CoA oxidase: B1H19_06625.
- 3-Oxo-OPC6-CoA <=> OPC4-CoA. OPC4-CoA + Acetyl-CoA <=> CoA + 3-Oxo-OPC6-CoA (R07895, EC 2.3.1.16). Catalysed by acetyl-CoA acyltransferase: B1H19_13395, B1H19_30500.
- OPC4-CoA <=> trans-2-Enoyl-OPC4-CoA. OPC4-CoA + FAD <=> trans-2-Enoyl-OPC4-CoA + FADH2 (R07896, EC 1.3.3.6). Catalysed by acyl-CoA oxidase: B1H19_06625.
- 3-Oxo-OPC4-CoA <=> (+)-7-Isojasmonic acid CoA. (+)-7-Isojasmonic acid CoA + Acetyl-CoA <=> CoA + 3-Oxo-OPC4-CoA (R07899, EC 2.3.1.16). Catalysed by acetyl-CoA acyltransferase: B1H19_13395, B1H19_30500.
- Geranylgeranyl diphosphate <=> Prephytoene diphosphate. 2 Geranylgeranyl diphosphate <=> Diphosphate + Prephytoene diphosphate (R02065, EC 2.5.1.32). Catalysed by 15-cis-phytoene synthase: B1H19_34400.
- Prephytoene diphosphate <=> 15-cis-Phytoene. Prephytoene diphosphate <=> Diphosphate + 15-cis-Phytoene (R04218, EC 2.5.1.32). Catalysed by 15-cis-phytoene synthase: B1H19_34400.
- Acetyl-CoA <=> Acetoacetyl-CoA. 2 Acetyl-CoA <=> CoA + Acetoacetyl-CoA (R00238, EC 2.3.1.16, 2.3.1.9). Catalysed by acetyl-CoA C-acetyltransferase: B1H19_07960, B1H19_13490, B1H19_17040, B1H19_27650, B1H19_34200, B1H19_37120; acetyl-CoA acyltransferase: B1H19_13395, B1H19_30500.
- trans-Anhydromevalonate 5-phosphate <=> Isopentenyl phosphate. trans-Anhydromevalonate 5-phosphate <=> Isopentenyl phosphate + CO2 (R12895, EC 4.1.1.126). Catalysed by flavin prenyltransferase: B1H19_19445.
- Chorismate <=> 2-Amino-2-deoxyisochorismate. 2-Amino-2-deoxyisochorismate + L-Glutamate <=> Chorismate + L-Glutamine (R08956, EC 2.6.1.86). Catalysed by 2-amino-4-deoxychorismate synthase: B1H19_12510.
- 2-Phosphoglycolate <=> Glycolate. 2-Phosphoglycolate + H2O <=> Glycolate + Orthophosphate (R01334, EC 3.1.3.18). Catalysed by phosphoglycolate phosphatase: B1H19_15920, B1H19_17555, B1H19_24625, B1H19_30380.
- Glycolate + Oxygen <=> Glyoxylate + Hydrogen peroxide (R00475, EC 1.1.3.15). Catalysed by glycolate dehydrogenase FAD-linked subunit: B1H19_16215, B1H19_33340.
- Hydrogen peroxide <=> Oxygen. 2 Hydrogen peroxide <=> Oxygen + 2 H2O (R00009, EC 1.11.1.6). Catalysed by catalase: B1H19_26915, B1H19_31910.
- Glyoxylate + L-Glutamate <=> 2-Oxoglutarate + Glycine. Glycine + 2-Oxoglutarate <=> Glyoxylate + L-Glutamate (R00372, EC 2.6.1.-). Catalysed by 2-aminoadipate transaminase: B1H19_17900.
- Glycine <=> L-Serine. 5,10-Methylenetetrahydrofolate + Glycine + H2O <=> Tetrahydrofolate + L-Serine (R00945, EC 2.1.2.1). Catalysed by glycine hydroxymethyltransferase: glyA (B1H19_25350), B1H19_27490, B1H19_27965.
- Glycine <=> Ammonia. Glycine + Tetrahydrofolate + NAD+ <=> 5,10-Methylenetetrahydrofolate + Ammonia + CO2 + NADH + H+ (R01221, EC 1.4.1.27). Catalysed by glycine cleavage system P protein (glycine dehydrogenase): B1H19_07640; dihydrolipoyl dehydrogenase: B1H19_12805; glycine cleavage system T protein (aminomethyltransferase): B1H19_27975; glycine cleavage system H protein: B1H19_27970.
- Demethylmenaquinol <=> Menaquinol. Demethylmenaquinol + S-Adenosyl-L-methionine <=> Menaquinol + S-Adenosyl-L-homocysteine (R09736, EC 2.1.1.163). Catalysed by demethylmenaquinone methyltransferase / 2-methoxy-6-polyprenyl-1,4-benzoquinol methylase: B1H19_19250.
- 4-Hydroxybenzoate + all-trans-Polyprenyl diphosphate <=> 4-Hydroxy-3-polyprenylbenzoate. all-trans-Polyprenyl diphosphate + 4-Hydroxybenzoate <=> 4-Hydroxy-3-polyprenylbenzoate + Diphosphate (R05000, EC 2.5.1.39). Catalysed by 4-hydroxybenzoate polyprenyltransferase: ubiA (B1H19_19460).
- 4-Hydroxy-3-polyprenylbenzoate <=> 2-Polyprenylphenol. 2-Polyprenylphenol + CO2 <=> 4-Hydroxy-3-polyprenylbenzoate (R04985, EC 4.1.1.98). Catalysed by 4-hydroxy-3-polyprenylbenzoate decarboxylase: B1H19_19465; flavin prenyltransferase: B1H19_19445.
- 2-Methoxy-6-all-trans-polyprenyl-1,4-benzoquinol <=> 5-Methoxy-2-methyl-3-(all-trans-polyprenyl)benzene-1,4-diol. S-Adenosyl-L-methionine + 2-Methoxy-6-all-trans-polyprenyl-1,4-benzoquinol <=> S-Adenosyl-L-homocysteine + 5-Methoxy-2-methyl-3-(all-trans-polyprenyl)benzene-1,4-diol (R09737, EC 2.1.1.201). Catalysed by demethylmenaquinone methyltransferase / 2-methoxy-6-polyprenyl-1,4-benzoquinol methylase: B1H19_19250.
- Pretetramid <=> 6-Methylpretetramide. S-Adenosyl-L-methionine + Pretetramid <=> S-Adenosyl-L-homocysteine + 6-Methylpretetramide (R09189, EC 2.1.1.-). Catalysed by C-methyltransferase: B1H19_34510.
- D-Fructose 6-phosphate <=> D-Mannose 6-phosphate. D-Mannose 6-phosphate <=> D-Fructose 6-phosphate (R00772, EC 5.3.1.8). Catalysed by mannose-6-phosphate isomerase: B1H19_16685.
- D-Mannose 6-phosphate <=> D-Mannose 1-phosphate (R01818, EC 5.4.2.8). Catalysed by phosphomannomutase: B1H19_16700, B1H19_25740; mannose-1-phosphate guanylyltransferase / phosphomannomutase: B1H19_07690.
- D-Mannose 1-phosphate <=> GDP-mannose. GTP + D-Mannose 1-phosphate <=> Diphosphate + GDP-mannose (R00885, EC 2.7.7.13). Catalysed by mannose-1-phosphate guanylyltransferase: B1H19_16755; mannose-1-phosphate guanylyltransferase / phosphomannomutase: B1H19_07690.
- L-Galactose <=> L-Galactono-1,4-lactone. L-Galactose + NAD+ <=> L-Galactono-1,4-lactone + NADH + H+ (R07675, EC 1.1.1.122). Catalysed by D-threo-aldose 1-dehydrogenase: B1H19_01455.
- Anthranilate <=> Anthraniloyl-CoA. ATP + Anthranilate + CoA <=> AMP + Diphosphate + Anthraniloyl-CoA (R00982, EC 6.2.1.32). Catalysed by 2-aminobenzoate-CoA ligase: B1H19_30390.
- Anthraniloyl-CoA <=> 2-Methylquinolin-4-ol. Anthraniloyl-CoA + 2 Malonyl-CoA <=> 2-Methylquinolin-4-ol + 3 CO2 + 3 CoA (R12049, EC 2.3.1.-). Catalysed by acyl carrier protein: B1H19_03720, B1H19_06250, B1H19_06645, B1H19_09080, B1H19_14100, B1H19_36385.
- Indoleglycerol phosphate <=> Indole. Indoleglycerol phosphate <=> Indole + D-Glyceraldehyde 3-phosphate (R02340, EC 4.2.1.20). Catalysed by tryptophan synthase alpha chain: B1H19_12070; tryptophan synthase beta chain: B1H19_12075.
- L-Methionine <=> S-Adenosyl-L-methionine. Orthophosphate + Diphosphate + S-Adenosyl-L-methionine <=> ATP + L-Methionine + H2O (R00177, EC 2.5.1.6). Catalysed by S-adenosylmethionine synthetase: B1H19_09345.
- L-4-Hydroxyphenylglycine + L-Arginine + L-Serine <=> Nocardicin G. 5 ATP + 3 L-4-Hydroxyphenylglycine + L-Arginine + L-Serine + H2O <=> 5 AMP + 5 Diphosphate + Nocardicin G + L-4-Hydroxyphenylglycyl-L-arginine (R10880). Catalysed by MbtH protein: B1H19_08950.
- O-Phospho-L-serine <=> N-[(2S)-2-Amino-2-carboxyethyl]-L-glutamate. O-Phospho-L-serine + L-Glutamate <=> N-[(2S)-2-Amino-2-carboxyethyl]-L-glutamate + Orthophosphate (R11705, EC 2.5.1.140). Catalysed by N-(2-amino-2-carboxyethyl)-L-glutamate synthase: B1H19_08955, B1H19_19860.
- L-Tryptophan <=> Tryptamine. L-Tryptophan <=> Tryptamine + CO2 (R00685, EC 4.1.1.105, 4.1.1.28). Catalysed by aromatic-L-amino-acid/L-tryptophan decarboxylase: B1H19_02740.
- L-Aspartate <=> (2S)-2-Nitrobutanedioate. L-Aspartate + 3 NADPH + 3 H+ + 3 Oxygen <=> (2S)-2-Nitrobutanedioate + 3 NADP+ + 4 H2O (R12907, EC 1.14.13.248). Catalysed by L-aspartate N-monooxygenase (nitrosuccinate-forming): B1H19_13825.
- L-Lysine <=> N6-Hydroxy-L-lysine. L-Lysine + Oxygen + NADPH + H+ <=> N6-Hydroxy-L-lysine + NADP+ + H2O (R00448, EC 1.14.13.59). Catalysed by lysine N6-hydroxylase: B1H19_09125.
- Fe-coproporphyrin III <=> Heme. Fe-coproporphyrin III + 2 Hydrogen peroxide <=> Heme + 2 CO2 + 4 H2O (R11522, EC 1.3.98.5). Catalysed by hydrogen peroxide-dependent heme synthase: B1H19_30550.
- L-Arogenate <=> L-Phenylalanine. L-Arogenate <=> L-Phenylalanine + H2O + CO2 (R00691, EC 4.2.1.51, 4.2.1.91). Catalysed by cyclohexadienyl dehydratase: B1H19_32035; prephenate dehydratase: B1H19_21870.
- O-Acetyl-L-serine + Hydrogen sulfide <=> L-Cysteine. O-Acetyl-L-serine + Hydrogen sulfide <=> L-Cysteine + Acetate (R00897, EC 2.5.1.47). Catalysed by cysteine synthase: B1H19_08530.
- Cadaverine => N-Hydroxycadaverine. Cadaverine + FADH2 + Oxygen <=> N-Hydroxycadaverine + FAD + H2O (R13598, EC 1.14.13.-). Catalysed by putrescine/cadaverine/1,3-diaminopropane N-hydroxylase: B1H19_11005, B1H19_11955.
- trans,trans-Farnesyl diphosphate <=> di-trans,poly-cis-Undecaprenyl diphosphate. trans,trans-Farnesyl diphosphate + 8 Isopentenyl diphosphate <=> di-trans,poly-cis-Undecaprenyl diphosphate + 8 Diphosphate (R06447, EC 2.5.1.31). Catalysed by undecaprenyl diphosphate synthase: B1H19_01110, B1H19_14580.
- trans,trans-Farnesyl diphosphate <=> (1E,4S,5E,7R)-Germacra-1(10),5-dien-11-ol. trans,trans-Farnesyl diphosphate + H2O <=> (1E,4S,5E,7R)-Germacra-1(10),5-dien-11-ol + Diphosphate (R07647, EC 4.2.3.22). Catalysed by germacradienol/geosmin synthase: B1H19_22450.
- (1E,4S,5E,7R)-Germacra-1(10),5-dien-11-ol <=> Geosmin. (1E,4S,5E,7R)-Germacra-1(10),5-dien-11-ol + H2O <=> Geosmin + Acetone (R09487, EC 4.1.99.16). Catalysed by germacradienol/geosmin synthase: B1H19_22450.
- Acyl-carrier protein + Malonyl-CoA <=> Malonyl-[acyl-carrier protein]. Malonyl-CoA + Acyl-carrier protein <=> CoA + Malonyl-[acyl-carrier protein] (R01626, EC 2.3.1.39). Catalysed by [acyl-carrier-protein] S-malonyltransferase: B1H19_06620, B1H19_14090, B1H19_30790.
- Ultra-long-chain mono-unsaturated trans-2-enoyl-[acyl-carrier protein] <=> Ultra-long-chain mono-unsaturated acyl-[acyl-carrier protein]. Ultra-long-chain mono-unsaturated acyl-[acyl-carrier protein] + NAD+ <=> Ultra-long-chain mono-unsaturated trans-2-enoyl-[acyl-carrier protein] + NADH + H+ (R13269, EC 1.3.1.118). Catalysed by meromycolic acid enoyl-[acyl-carrier protein] reductase: B1H19_11155.
- Ultra-long-chain di-unsaturated trans-2-enoyl-[acyl-carrier protein] <=> Ultra-long-chain di-unsaturated acyl-[acyl-carrier protein]. Ultra-long-chain di-unsaturated acyl-[acyl-carrier protein] + NAD+ <=> Ultra-long-chain di-unsaturated trans-2-enoyl-[acyl-carrier protein] + NADH + H+ (R13273, EC 1.3.1.118). Catalysed by meromycolic acid enoyl-[acyl-carrier protein] reductase: B1H19_11155.
- Acetyl-CoA <=> Malonyl-CoA. ATP + Acetyl-CoA + HCO3- <=> ADP + Orthophosphate + Malonyl-CoA (R00742, EC 6.4.1.2). Catalysed by acetyl-CoA/propionyl-CoA/long-chain acyl-CoA carboxylase, biotin carboxylase, biotin carboxyl carrier protein: B1H19_25780, B1H19_30795.
- Acetaldehyde <=> Acetate. Acetaldehyde + NAD+ + H2O <=> Acetate + NADH + H+ (R00710, EC 1.2.1.3). Catalysed by aldehyde dehydrogenase (NAD+): B1H19_10560, B1H19_13455, B1H19_23315, B1H19_25715, B1H19_33140.
- Acetate <=> Acetyl-CoA. ATP + Acetate + CoA <=> AMP + Diphosphate + Acetyl-CoA (R00235, EC 6.2.1.1). Catalysed by acetyl-CoA synthetase: B1H19_03740, B1H19_23005.
- Propanoyl-CoA + Acetyl-CoA <=> 2-Methylacetoacetyl-CoA. Propanoyl-CoA + Acetyl-CoA <=> CoA + 2-Methylacetoacetyl-CoA (R00927, EC 2.3.1.16). Catalysed by acetyl-CoA acyltransferase: B1H19_13395, B1H19_30500.
- cis-beta-D-Glucosyl-2-hydroxycinnamate <=> cis-2-Hydroxycinnamate. cis-beta-D-Glucosyl-2-hydroxycinnamate + H2O <=> cis-2-Hydroxycinnamate + D-Glucose (R04998, EC 3.2.1.21). Catalysed by beta-glucosidase: B1H19_14130; beta-glucosidase: B1H19_14640.
- Acetaldehyde <=> Acetate. Acetaldehyde + NADP+ + H2O <=> Acetate + NADPH + H+ (R00711, EC 1.2.1.-). Catalysed by aldehyde dehydrogenase: B1H19_36130.
- 3-Hydroxyhexadeca-4,6,8,10,12,14-hexaenoyl-[acp] <=> 1,3,5,7,9,11,13-Pentadecaheptaene. 3-Hydroxyhexadeca-4,6,8,10,12,14-hexaenoyl-[acp] <=> 1,3,5,7,9,11,13-Pentadecaheptaene + CO2 + Acyl-carrier protein (R11436). Catalysed by enediyne core biosynthesis thioesterase: B1H19_02235.
- Malonyl-CoA <=> Dodecanoyl-[acyl-carrier protein]. Malonyl-CoA + Acetyl-CoA <=> Dodecanoyl-[acyl-carrier protein] (R11671). Catalysed by 3-oxoacyl-[acyl-carrier protein] reductase: B1H19_02530, B1H19_06310, B1H19_07485, B1H19_08435, B1H19_10260, B1H19_11275, B1H19_27050, B1H19_30905, B1H19_32160, B1H19_36920, B1H19_37115; [acyl-carrier-protein] S-malonyltransferase: B1H19_06620, B1H19_14090, B1H19_30790.
- L-Aspartate <=> Oxaloacetate. L-Aspartate + 2-Oxoglutarate <=> Oxaloacetate + L-Glutamate (R00355, EC 2.6.1.1). Catalysed by aspartate aminotransferase: B1H19_04100, B1H19_18655.
- Phosphoenolpyruvate + Glycerone <=> Pyruvate + Glycerone phosphate (R01012, EC 2.7.1.121). Catalysed by phosphoenolpyruvate---glycerone phosphotransferase subunit DhaK: B1H19_08215.
- Glycerone phosphate <=> sn-Glycerol 1-phosphate. sn-Glycerol 1-phosphate + NAD+ <=> Glycerone phosphate + NADH + H+ (R05679, EC 1.1.1.261). Catalysed by glycerol-1-phosphate dehydrogenase [NAD(P)+]: B1H19_34370.
- Glycerone phosphate <=> sn-Glycerol 1-phosphate. sn-Glycerol 1-phosphate + NADP+ <=> Glycerone phosphate + NADPH + H+ (R05680, EC 1.1.1.261). Catalysed by glycerol-1-phosphate dehydrogenase [NAD(P)+]: B1H19_34370.
- Pyruvate <=> Phosphoenolpyruvate. ATP + Pyruvate <=> ADP + Phosphoenolpyruvate (R00200, EC 2.7.1.40). Catalysed by pyruvate kinase: B1H19_11945, B1H19_27755.
- Pyruvate <=> Acetyl-CoA. Pyruvate + CoA + NAD+ <=> Acetyl-CoA + CO2 + NADH + H+ (R00209, EC 1.2.1.104). Catalysed by pyruvate dehydrogenase E1 component subunit alpha: B1H19_03735; pyruvate dehydrogenase E1 component subunit beta: B1H19_03730; pyruvate dehydrogenase E1 component: B1H19_12820, B1H19_14020; dihydrolipoyl dehydrogenase: B1H19_12805; pyruvate dehydrogenase E2 component (dihydrolipoyllysine-residue acetyltransferase): B1H19_03725, B1H19_12810.
- Pyruvate <=> Acetyl-CoA. 2 Reduced ferredoxin + Acetyl-CoA + CO2 + 2 H+ <=> 2 Oxidized ferredoxin + Pyruvate + CoA (R01196, EC 1.2.7.11). Catalysed by 2-oxoglutarate/2-oxoacid ferredoxin oxidoreductase subunit alpha: B1H19_18870; 2-oxoglutarate/2-oxoacid ferredoxin oxidoreductase subunit beta: B1H19_18875.
- Oxaloacetate <=> Phosphoenolpyruvate. GTP + Oxaloacetate <=> GDP + Phosphoenolpyruvate + CO2 (R00431, EC 4.1.1.32). Catalysed by phosphoenolpyruvate carboxykinase (GTP): B1H19_26010.
- Oxaloacetate <=> Phosphoenolpyruvate. ITP + Oxaloacetate <=> IDP + Phosphoenolpyruvate + CO2 (R00726, EC 4.1.1.32). Catalysed by phosphoenolpyruvate carboxykinase (GTP): B1H19_26010.
- 4-Coumarate <=> 4-Hydroxystyrene. 4-Coumarate <=> 4-Hydroxystyrene + CO2 (R02952, EC 4.1.1.102). Catalysed by flavin prenyltransferase: B1H19_19445.
- Sinapyl alcohol <=> Syringyl lignin (R03919, EC 1.11.1.21). Catalysed by catalase-peroxidase: B1H19_01760.
- 3,4-Dihydroxy-L-phenylalanine <=> Dopamine. 3,4-Dihydroxy-L-phenylalanine <=> Dopamine + CO2 (R02080, EC 4.1.1.28). Catalysed by aromatic-L-amino-acid/L-tryptophan decarboxylase: B1H19_02740.
- Dopamine <=> 3,4-Dihydroxyphenylacetaldehyde. Dopamine + H2O + Oxygen <=> 3,4-Dihydroxyphenylacetaldehyde + Ammonia + Hydrogen peroxide (R04300, EC 1.4.3.21, 1.4.3.4). Catalysed by monoamine oxidase: B1H19_30215, B1H19_30225, B1H19_33630; primary-amine oxidase: B1H19_10410.
- L-Tyrosine <=> 3-(4-Hydroxyphenyl)pyruvate. L-Tyrosine + 2-Oxoglutarate <=> 3-(4-Hydroxyphenyl)pyruvate + L-Glutamate (R00734, EC 2.6.1.1, 2.6.1.9). Catalysed by aspartate aminotransferase: B1H19_04100, B1H19_18655; histidinol-phosphate aminotransferase: B1H19_11400, B1H19_12180, B1H19_21715.
- L-Tyrosine <=> Tyramine. L-Tyrosine <=> Tyramine + CO2 (R00736, EC 4.1.1.28). Catalysed by aromatic-L-amino-acid/L-tryptophan decarboxylase: B1H19_02740.
- Coniferyl alcohol <=> Guaiacyl lignin (R02596, EC 1.11.1.21). Catalysed by catalase-peroxidase: B1H19_01760.
- 4-Coumaryl alcohol <=> p-Hydroxyphenyl lignin (R04007, EC 1.11.1.21). Catalysed by catalase-peroxidase: B1H19_01760.
- Isopentenyl diphosphate + Geranyl diphosphate <=> 2-cis,6-trans-Farnesyl diphosphate. Geranyl diphosphate + Isopentenyl diphosphate <=> 2-cis,6-trans-Farnesyl diphosphate + Diphosphate (R08528, EC 2.5.1.68). Catalysed by short-chain Z-isoprenyl diphosphate synthase: B1H19_26135.
- Dimethylallyl diphosphate <=> tRNA containing 6-isopentenyladenosine. Dimethylallyl diphosphate + tRNA adenine <=> Diphosphate + tRNA containing 6-isopentenyladenosine (R01122, EC 2.5.1.75). Catalysed by tRNA dimethylallyltransferase: B1H19_29580.
- Dimethylallyl diphosphate <=> 1-Hydroxy-2-methyl-2-butenyl 4-diphosphate. Dimethylallyl diphosphate + 2 Oxidized ferredoxin + H2O <=> 1-Hydroxy-2-methyl-2-butenyl 4-diphosphate + 2 Reduced ferredoxin + 2 H+ (R08210, EC 1.17.7.4). Catalysed by 4-hydroxy-3-methylbut-2-en-1-yl diphosphate reductase: B1H19_02770, B1H19_26280.
- Chorismate <=> 3-[(1-Carboxyvinyl)oxy]benzoate. Chorismate <=> 3-[(1-Carboxyvinyl)oxy]benzoate + H2O (R10666, EC 4.2.1.151). Catalysed by chorismate dehydratase: B1H19_19280.
- 3-[(1-Carboxyvinyl)oxy]benzoate <=> 6-Amino-6-deoxyfutalosine. S-Adenosyl-L-methionine + 3-[(1-Carboxyvinyl)oxy]benzoate + H2O <=> 6-Amino-6-deoxyfutalosine + L-Methionine + HCO3- (R10667, EC 2.5.1.120). Catalysed by aminodeoxyfutalosine synthase: B1H19_19435.
- Dehypoxanthine futalosine <=> Cyclic dehypoxanthine futalosine. Dehypoxanthine futalosine + S-Adenosyl-L-methionine <=> Cyclic dehypoxanthine futalosine + 5'-Deoxyadenosine + L-Methionine (R08588, EC 1.21.98.1). Catalysed by cyclic dehypoxanthinyl futalosine synthase: B1H19_19260.
- Cyclic dehypoxanthine futalosine <=> 1,4-Dihydroxy-6-naphthoate. Cyclic dehypoxanthine futalosine <=> 1,4-Dihydroxy-6-naphthoate + Glycerone (R08589, EC 4.1.99.29). Catalysed by 5,8-dihydroxy-2-naphthoate synthase: B1H19_24640.
- Menaquinone <=> Menaquinol. Menaquinone + H+ + NADH <=> Menaquinol + NAD+ (R02964, EC 1.6.5.2). Catalysed by NAD(P)H dehydrogenase (quinone): B1H19_10390, B1H19_22080; NAD(P)H dehydrogenase (quinone): B1H19_23335; NAD(P)H dehydrogenase (quinone): B1H19_23375.
- 6-Amino-6-deoxyfutalosine <=> Futalosine. 6-Amino-6-deoxyfutalosine + H2O <=> Futalosine + Ammonia (R10695, EC 3.5.4.40). Catalysed by aminodeoxyfutalosine deaminase: B1H19_28970.
- Futalosine <=> Dehypoxanthine futalosine. Futalosine + H2O <=> Dehypoxanthine futalosine + Hypoxanthine (R08587, EC 3.2.2.26). Catalysed by futalosine hydrolase: B1H19_24645.
- (2S,3S)-2,3-Dihydro-2,3-dihydroxybenzoate <=> 2,3-Dihydroxybenzoate. (2S,3S)-2,3-Dihydro-2,3-dihydroxybenzoate + NAD+ <=> 2,3-Dihydroxybenzoate + NADH + H+ (R01505, EC 1.3.1.28). Catalysed by 2,3-dihydro-2,3-dihydroxybenzoate dehydrogenase: B1H19_07330.
- 2,3-Dihydroxybenzoate <=> Enterochelin. 6 ATP + 3 2,3-Dihydroxybenzoate + 3 L-Serine <=> Enterochelin + 6 AMP + 6 Diphosphate (R07644, EC 6.3.2.14). Catalysed by 2,3-dihydroxybenzoate---[aryl-carrier protein] ligase: B1H19_01970; L-serine---[L-seryl-carrier protein] ligase: B1H19_07325.
- Phylloquinol <=> Phylloquinone. Phylloquinone + NADH + H+ <=> Phylloquinol + NAD+ (R03816, EC 1.6.5.2). Catalysed by NAD(P)H dehydrogenase (quinone): B1H19_10390, B1H19_22080; NAD(P)H dehydrogenase (quinone): B1H19_23335; NAD(P)H dehydrogenase (quinone): B1H19_23375.
- L-Valine <=> 3-Methyl-2-oxobutanoic acid. L-Valine + Pyruvate <=> 3-Methyl-2-oxobutanoic acid + L-Alanine (R01215, EC 2.6.1.66). Catalysed by alanine-synthesizing transaminase: B1H19_26020, B1H19_34890.
- L-Valine <=> 3-Methyl-2-oxobutanoic acid. L-Valine + H2O + NAD+ <=> 3-Methyl-2-oxobutanoic acid + Ammonia + NADH + H+ (R01434, EC 1.4.1.23). Catalysed by valine dehydrogenase (NAD+): B1H19_20000.
- 2-Oxoglutarate <=> Succinyl-CoA. 2 Reduced ferredoxin + Succinyl-CoA + CO2 + 2 H+ <=> 2 Oxidized ferredoxin + 2-Oxoglutarate + CoA (R01197, EC 1.2.7.11, 1.2.7.3). Catalysed by 2-oxoglutarate/2-oxoacid ferredoxin oxidoreductase subunit alpha: B1H19_18870; 2-oxoglutarate/2-oxoacid ferredoxin oxidoreductase subunit beta: B1H19_18875.
- 2-Oxoglutarate <=> Succinyl-CoA. 2-Oxoglutarate + CoA + NAD+ <=> Succinyl-CoA + CO2 + NADH + H+ (R08549, EC 1.2.1.105). Catalysed by dihydrolipoyl dehydrogenase: B1H19_12805; multifunctional 2-oxoglutarate metabolism enzyme: B1H19_27275.
- L-Glutamate <=> 2-Oxoglutarate. 2 L-Glutamate + NADP+ <=> L-Glutamine + 2-Oxoglutarate + NADPH + H+ (R00114, EC 1.4.1.13). Catalysed by glutamate synthase (NADPH) large chain: B1H19_12015; glutamate synthase (NADPH) small chain: gltD (B1H19_12010).
- L-Glutamate <=> L-Glutamyl 5-phosphate. ATP + L-Glutamate <=> ADP + L-Glutamyl 5-phosphate (R00239, EC 2.7.2.11). Catalysed by glutamate 5-kinase: B1H19_14920.
- L-Glutamate <=> N-Acetyl-L-glutamate. Acetyl-CoA + L-Glutamate <=> CoA + N-Acetyl-L-glutamate (R00259, EC 2.3.1.1). Catalysed by amino-acid N-acetyltransferase: B1H19_23600; glutamate N-acetyltransferase / amino-acid N-acetyltransferase: B1H19_09860; N-acetylglutamate synthase: B1H19_26550.
- N-Acetyl-L-glutamate <=> N-Acetyl-L-glutamate 5-phosphate. ATP + N-Acetyl-L-glutamate <=> ADP + N-Acetyl-L-glutamate 5-phosphate (R02649, EC 2.7.2.8). Catalysed by acetylglutamate kinase: B1H19_09855.
- L-Glutamate + L-Aspartate 4-semialdehyde <=> 2-Oxoglutarate + L-2,4-Diaminobutanoate (R06977, EC 2.6.1.76). Catalysed by diaminobutyrate-2-oxoglutarate transaminase: B1H19_11420, B1H19_29615, B1H19_35580.
- Links L-2,4-Diaminobutanoate and 1,3-Diaminopropane. L-2,4-Diaminobutanoate <=> 1,3-Diaminopropane + CO2 (R07650, EC 4.1.1.86). Catalysed by L-2,4-diaminobutyrate decarboxylase: B1H19_11000, B1H19_11960.
- Uroporphyrinogen I <=> Coproporphyrinogen I. Uroporphyrinogen I <=> Coproporphyrinogen I + 4 CO2 (R04972, EC 4.1.1.37). Catalysed by uroporphyrinogen decarboxylase: B1H19_30530.
- Coproporphyrinogen III <=> Coproporphyrin III. Coproporphyrinogen III + 3 Oxygen <=> Coproporphyrin III + 3 Hydrogen peroxide (R04178, EC 1.3.3.15). Catalysed by protoporphyrinogen/coproporphyrinogen III oxidase: B1H19_30545.
- Protoporphyrin <=> Magnesium protoporphyrin. ATP + Protoporphyrin + Magnesium cation + H2O <=> ADP + Orthophosphate + Magnesium protoporphyrin + 2 H+ (R03877, EC 6.6.1.1). Catalysed by magnesium chelatase subunit D: B1H19_11375.
- Heme <=> Heme O. Heme + H2O + trans,trans-Farnesyl diphosphate <=> Heme O + Diphosphate (R07411, EC 2.5.1.141). Catalysed by heme o synthase: B1H19_11605.
- Heme O <=> Heme A. Heme O + H2O + 2 Acceptor <=> Heme A + 2 Reduced acceptor (R07412, EC 1.17.99.9). Catalysed by heme a synthase: B1H19_11590.
- Heme <=> Biliverdin. Heme + 6 Reduced ferredoxin + 3 Oxygen + 6 H+ <=> Biliverdin + Fe2+ + CO + 6 Oxidized ferredoxin + 3 H2O (R11579, EC 1.14.15.20). Catalysed by heme oxygenase (biliverdin-producing, ferredoxin): B1H19_13225.
- 3-Phospho-D-glycerate <=> 3-Phospho-D-glyceroyl phosphate. ATP + 3-Phospho-D-glycerate <=> ADP + 3-Phospho-D-glyceroyl phosphate (R01512, EC 2.7.2.3). Catalysed by phosphoglycerate kinase: B1H19_11655.
- 3-Phospho-D-glycerate <=> 3-Phosphonooxypyruvate. 3-Phospho-D-glycerate + NAD+ <=> 3-Phosphonooxypyruvate + NADH + H+ (R01513, EC 1.1.1.95). Catalysed by D-3-phosphoglycerate dehydrogenase / 2-oxoglutarate reductase: B1H19_28220, B1H19_34975.
- L-Serine <=> Pyruvate. L-Serine <=> Pyruvate + Ammonia (R00220, EC 4.3.1.17, 4.3.1.19). Catalysed by L-serine dehydratase: B1H19_27960; threonine dehydratase: B1H19_25935.
- L-Serine <=> O-Phospho-L-serine. O-Phospho-L-serine + H2O <=> L-Serine + Orthophosphate (R00582, EC 3.1.3.3). Catalysed by phosphoserine phosphatase: B1H19_11130, B1H19_21635.
- O-Phospho-L-serine <=> 3-Phosphonooxypyruvate. O-Phospho-L-serine + 2-Oxoglutarate <=> 3-Phosphonooxypyruvate + L-Glutamate (R04173, EC 2.6.1.52). Catalysed by phosphoserine aminotransferase: B1H19_24740.
- L-Serine <=> L-Cysteine. L-Serine + Hydrogen sulfide <=> L-Cysteine + H2O (R00891, EC 4.2.1.22). Catalysed by cystathionine beta-synthase: B1H19_17030.
- L-Serine <=> L-Cystathionine. L-Serine + L-Homocysteine <=> L-Cystathionine + H2O (R01290, EC 4.2.1.22). Catalysed by cystathionine beta-synthase: B1H19_17030.
- L-Cystathionine <=> L-Cysteine. L-Cystathionine + H2O <=> L-Cysteine + Ammonia + 2-Oxobutanoate (R01001, EC 4.4.1.1). Catalysed by cystathionine gamma-lyase: B1H19_21655.
- L-Homocysteine <=> L-Methionine. 5-Methyltetrahydrofolate + L-Homocysteine <=> Tetrahydrofolate + L-Methionine (R00946, EC 2.1.1.13). Catalysed by 5-methyltetrahydrofolate--homocysteine methyltransferase: B1H19_10230.
- 2-(2'-Methylthio)ethylmalic acid <=> 3-(2'-Methylthio)ethylmalic acid (R08620, EC 4.2.1.170). Catalysed by 3-isopropylmalate/(R)-2-methylmalate dehydratase large subunit: B1H19_28435.
- 2-Oxo-5-methylthiopentanoic acid <=> Homomethionine. 2-Oxo-5-methylthiopentanoic acid + L-Amino acid <=> Homomethionine + 2-Oxo acid (R08622, EC 2.6.1.-). Catalysed by branched-chain amino acid aminotransferase: B1H19_09695, B1H19_28270.
- L-Homocysteine <=> L-Methionine. 5-Methyltetrahydropteroyltri-L-glutamate + L-Homocysteine <=> Tetrahydropteroyltri-L-glutamate + L-Methionine (R04405, EC 2.1.1.14). Catalysed by 5-methyltetrahydropteroyltriglutamate--homocysteine methyltransferase: B1H19_07530.
- D-Glycerate <=> 2-Phospho-D-glycerate. D-Glycerate + ATP <=> 2-Phospho-D-glycerate + ADP (R08572, EC 2.7.1.165). Catalysed by glycerate 2-kinase: B1H19_32435.
- 2-Phospho-D-glycerate <=> Phosphoenolpyruvate. 2-Phospho-D-glycerate <=> Phosphoenolpyruvate + H2O (R00658, EC 4.2.1.11). Catalysed by enolase 1/2/3: B1H19_01035, B1H19_17115.
- 2-Phospho-D-glycerate <=> 3-Phospho-D-glycerate (R01518, EC 5.4.2.11). Catalysed by 2,3-bisphosphoglycerate-dependent phosphoglycerate mutase: B1H19_24270.
- Ammonia <=> L-Glutamine. L-Glutamine + H2O <=> L-Glutamate + Ammonia (R00256, EC 3.5.1.2, 6.3.5.5). Catalysed by glutaminase: B1H19_27120; carbamoyl-phosphate synthase large subunit: carB; carbamoyl-phosphate synthase small subunit: B1H19_09385; phosphoribosylformylglycinamidine synthase subunit PurQ / glutaminase: B1H19_20030.
- L-Proline <=> (S)-1-Pyrroline-5-carboxylate. L-Proline + NAD+ <=> (S)-1-Pyrroline-5-carboxylate + NADH + H+ (R01248, EC 1.5.1.2). Catalysed by pyrroline-5-carboxylate reductase: B1H19_23800, B1H19_33270.
- L-Proline <=> (S)-1-Pyrroline-5-carboxylate. L-Proline + NADP+ <=> (S)-1-Pyrroline-5-carboxylate + NADPH + H+ (R01251, EC 1.5.1.2). Catalysed by pyrroline-5-carboxylate reductase: B1H19_23800, B1H19_33270.
- L-Proline <=> (S)-1-Pyrroline-5-carboxylate. L-Proline + Quinone <=> (S)-1-Pyrroline-5-carboxylate + Hydroquinone (R01253, EC 1.5.5.2). Catalysed by proline dehydrogenase: B1H19_28235.
- ATP + Glycerol <=> ADP + sn-Glycerol 3-phosphate (R00847, EC 2.7.1.30). Catalysed by glycerol kinase: B1H19_04615, B1H19_07775, B1H19_10245.
- Links sn-Glycerol 3-phosphate and Glycerol. sn-Glycerol 3-phosphate + H2O <=> Glycerol + Orthophosphate (R00841, EC 3.1.3.21). Catalysed by glycerol-1-phosphatase: B1H19_10990.
- ADP <=> ATP. ATP + H2O <=> ADP + Orthophosphate (R00086, EC 3.6.1.15). Catalysed by nucleoside-triphosphatase: B1H19_05810.
- Links D-Glyceraldehyde and D-Glycerate. D-Glyceraldehyde + NAD+ + H2O <=> D-Glycerate + NADH + H+ (R01752, EC 1.2.1.3). Catalysed by aldehyde dehydrogenase (NAD+): B1H19_10560, B1H19_13455, B1H19_23315, B1H19_25715, B1H19_33140.
- Links Triacylglycerol and 1,2-Diacyl-sn-glycerol. Triacylglycerol + H2O <=> 1,2-Diacyl-sn-glycerol + Fatty acid (R02250, EC 3.1.1.3). Catalysed by triacylglycerol lipase: B1H19_37410.
- CDP-diacylglycerol <=> Phosphatidylserine. CDP-diacylglycerol + L-Serine <=> CMP + Phosphatidylserine (R01800, EC 2.7.8.8). Catalysed by CDP-diacylglycerol---serine O-phosphatidyltransferase: B1H19_32440.
- Phosphatidylserine <=> Phosphatidylethanolamine. Phosphatidylserine <=> Phosphatidylethanolamine + CO2 (R02055, EC 4.1.1.65). Catalysed by phosphatidylserine decarboxylase: B1H19_32445.
- Phosphatidate <=> CDP-diacylglycerol. CTP + Phosphatidate <=> Diphosphate + CDP-diacylglycerol (R01799, EC 2.7.7.41). Catalysed by phosphatidate cytidylyltransferase: B1H19_28250, B1H19_28885.
- Phosphatidate <=> 1-Acyl-sn-glycerol 3-phosphate. Phosphatidate + CoA <=> 1-Acyl-sn-glycerol 3-phosphate + Acyl-CoA (R02241, EC 2.3.1.51). Catalysed by 1-acyl-sn-glycerol-3-phosphate acyltransferase: B1H19_09800, B1H19_10815, B1H19_12535, B1H19_28245, B1H19_36820.
- Phosphatidylcholine <=> 1,2-Diacyl-sn-glycerol. Phosphatidylcholine + H2O <=> 1,2-Diacyl-sn-glycerol + Choline phosphate (R01312, EC 3.1.4.3). Catalysed by phospholipase C: B1H19_02900, B1H19_06540, B1H19_19505, B1H19_31625, B1H19_33495.
- Links Triacylglycerol and 1,2-Diacyl-sn-glycerol. Triacylglycerol + CoA <=> 1,2-Diacyl-sn-glycerol + Acyl-CoA (R02251, EC 2.3.1.20). Catalysed by wax synthase / diacylglycerol O-acyltransferase: B1H19_02735.
